# Biosynthesis of type II polyketide products - Streptomyces sp. MOE7
KEGG pathway stro01057
Organism: Streptomyces sp. MOE7 (Prokaryotes > Bacteria > Actinomycetota > Streptomyces)
Derived from the reference map by orthology, which does not show that the pathway is active here.
Class: Metabolism > Metabolism of terpenoids and polyketides

Reactions:
Pretetramid => 6-Methylpretetramide. S-Adenosyl-L-methionine + Pretetramid <=> S-Adenosyl-L-homocysteine + 6-Methylpretetramide (R09189, EC 2.1.1.-). Catalysed by C-methyltransferase: STRMOE7_05640.
Octaketide bicyclic intermediate => (S)-Chiral alcohol. Octaketide bicyclic intermediate + NADPH + H+ <=> (S)-Chiral alcohol + NADP+ (R09306, EC 1.1.1.-). Catalysed by ketoreductase RED1: STRMOE7_32470.
(S)-Chiral alcohol <=> (S)-Hemiketal (R09307). Catalysed by ketoreductase RED1: STRMOE7_32470.
(S)-Hemiketal => (S)-DNPA. (S)-Hemiketal <=> (S)-DNPA + H2O (R09308, EC 4.2.1.-). Catalysed by ketoreductase RED1: STRMOE7_32470.
7,9,12-Octaketide intermediate 3 => Octaketide bicyclic intermediate. 7,9,12-Octaketide intermediate 3 <=> Octaketide bicyclic intermediate + H2O (R09305, EC 4.-.-.-). Catalysed by cyclase: STRMOE7_09150.

Compounds on the reference map, across all species:
FMN; Doxorubicin; Reduced FMN; Daunorubicin; Anhydrotetracycline; 5a,11a-Dehydrotetracycline; Tetracycline; Chlortetracycline; Oxytetracycline; 4-Keto-anhydrotetracycline; 4-Hydroxy-6-methylpretetramide; 6-Methylpretetramide; 4-Amino-anhydrotetracycline; Actinorhodin; Granaticin; Tetracenomycin C; Tetracenomycin F2; Tetracenomycin F1; Tetracenomycin D3; Tetracenomycin B3; Tetracenomycin E; Tetracenomycin A2; Tetracenomycin F1 methylester; Decarboxytetracenomycin F1; Tetracenomycin D3 methylester; Tetracenomycin D1; Tetracenomycin B1; Tetracenomycin B2; 8-Demethyltetracenomycin C; Tetracenomycin X; Elloramycin A; 4-Demethylpremithramycinone; Premithramycinone; Premithramycin A1; Premithramycin A2'; Premithramycin A3'; Premithramycin A3; Premithramycin B; Mithramycin; Dehydrorabelomycin; Kinobscurinone; Stealthin C; Prekinamycin; Kinamycin D; Jadomycin B; Tetrangomycin; Tetrangulol; 8-O-Methyltetrangulol; 19-Hydroxytetrangulol; 19-Hydroxy-8-O-methyltetrangulol; PD116740; Rabelomycin; Urdamycinone B; 100-1; Urdamycin B; 104-2; 100-2; 124-1; Urdamycinone F; Urdamycin F; Aquayamycin; Urdamycin A; Urdamycin G; Methyl nogalonate; Nogalonate; Auraviketone; Dihydro-NAME; Auramycinone; 12-Deoxyaklanonic acid; Aklanonate; Methyl aklanonate; Aklaviketone; Aklavinone; epsilon-Rhodomycinone; Rhodomycin D; 10-Carboxy-13-deoxycarminomycin; 13-Deoxycarminomycin; 13-Deoxydaunorubicin; 13-Dihydrodaunorubicin; 13-Dihydrocarminomycin; Carminomycin; (13S)-13-Dihydrodaunorubicin; (S)-DNPA; 6-Deoxydihydrokalafungin; Dihydrokalafungin; Medermycin; Fridamycin E; Nonaketamide monocyclic intermediate; Nonaketamide tricyclic intermediate; Pretetramid; 5a,11a-Dehydrooxytetracycline; 7,9,12-Octaketide intermediate 3; 7,9,12-Decaketide intermediate 3; 7,9,12-Decaketide intermediate 6; 7,12-Decaketide intermediate 1; 9,14-Decaketide intermediate 1; Octaketide bicyclic intermediate; (S)-Chiral alcohol; (R)-Chiral alcohol; (S)-Hemiketal; (R)-Hemiketal; DHKred-OH; Dihydrogranaticin; Dihydrokalafungin dihydroquinone form; Deoxynogalonate; Nogalaviketone; Nogalavinone; 1-OH-Nogalamycinone; Nogalamycin; Aclacinomycin T; Aclacinomycin S; Aclacinomycin N; Aclacinomycin A; Aclacinomycin Y; epsilon-Rhodomycin T; 15-Demethoxy-epsilon-rhodomycin; beta-Rhodomycin; UWM6; 2,3-Dehydro-UWM6; Jadomycin A; C1'-C9-Glycosylated UWM6; 11-Deoxylandomycinone; Landomycin H; Landomycin D; Landomycin E; Decaketide tricyclic intermediate; 3A-Deolivosylpremithramycin B; Mithramycin DK; 8-D-Olivosyl-landomycin; Landomycin A; Landomycin B; Landomycin J; (R)-DNPA; 15-Demethylaclacinomycin T; 8-Demethyl-8-alpha-L-rhamnosyltetracenomycin C; 8-Demethyl-8-(2-O-methyl-alpha-L-rhamnosyl)tetracenomycin C; 8-Demethyl-8-(2,3-di-O-methyl-alpha-L-rhamnosyl)tetracenomycin C; 8-Demethyl-8-(2,3,4-tri-O-methyl-alpha-L-rhamnosyl)tetracenomycin C

Drugs:
Tetracycline (JAN/USP/INN); Plicamycin (USAN/INN); Aclarubicin (USAN/INN); Doxorubicin (USAN/INN); Nogalamycin (USAN/INN); Chlortetracycline (INN); Daunorubicin (INN)
